One subsystem of output_pathwaytools_HS (PaulineGHG/aucomana), a genome-scale metabolic model of an organism or community that the file does not name: 8 reactions and 7 genes.

1. 2-C-methyl-D-erythritol 4-phosphate cytidylyltransferase
   H+ + 2-C-methyl-D-erythritol 4-phosphate + CTP => 4-(cytidine 5'-diphospho)-2-C-methyl-D-erythritol + diphosphate  (cytosol)
   Genes: CP000802_1_2876

2. 4-diphosphocytidyl-2C-methyl-D-erythritol kinase
   4-(cytidine 5'-diphospho)-2-C-methyl-D-erythritol + ATP => H+ + 2-phospho-4-(cytidine 5'-diphospho)-2-C-methyl-D-erythritol + ADP  (cytosol)
   Genes: CP000802_1_1307

3. 2C-methyl-D-erythritol 2,4-cyclodiphosphate synthase
   2-phospho-4-(cytidine 5'-diphospho)-2-C-methyl-D-erythritol => 2-C-methyl-D-erythritol-2,4-cyclodiphosphate + CMP  (cytosol)
   Genes: CP000802_1_2875

4. 1-deoxy-D-xylulose 5-phosphate reductoisomerase
   2-C-methyl-D-erythritol 4-phosphate + NADP+ <=> 1-deoxy-D-xylulose 5-phosphate + NADPH + H+  (cytosol)
   Genes: CP000802_1_0176

5. 1-deoxy-D-xylulose-5-phosphate synthase
   H+ + pyruvate + D-glyceraldehyde 3-phosphate => 1-deoxy-D-xylulose 5-phosphate + CO2  (cytosol)
   Genes: CP000802_1_0490

6. 4-hydroxy-3-methylbut-2-enyl diphosphate reductase
   (E)-4-hydroxy-3-methylbut-2-en-1-yl diphosphate + 2 a reduced ferredoxin [iron-sulfur] cluster + 2 H+ => isopentenyl diphosphate + 2 an oxidized ferredoxin [iron-sulfur] cluster + H2O  (cytosol)
   Genes: CP000802_1_0031

7. isopentenyl-diphosphate delta-isomerase, type 1
   isopentenyl diphosphate <=> prenyl diphosphate  (cytosol)
   Genes: CP000802_1_3043

8. 4-hydroxy-3-methylbut-2-enyl diphosphate reductase
   (E)-4-hydroxy-3-methylbut-2-en-1-yl diphosphate + 2 a reduced ferredoxin [iron-sulfur] cluster + 2 H+ => prenyl diphosphate + 2 an oxidized ferredoxin [iron-sulfur] cluster + H2O  (cytosol)
   Genes: CP000802_1_0031

Subsystem: methylerythritol phosphate pathway I